A KEGG organism pathway
Organism: Paenibacillus sp. 32O-W (Prokaryotes > Bacteria > Bacilli > Paenibacillus)
The steps and any description are KEGG's general ones. This genome's genes are matched to them by orthology.

Reaction sequence 1:
Step 1: Phosphatidate => CDP-diacylglycerol. CTP + Phosphatidate <=> Diphosphate + CDP-diacylglycerol (R01799, EC 2.7.7.41). Catalysed by phosphatidate cytidylyltransferase: IJ21_21860.
Step 2: CDP-diacylglycerol => Phosphatidylserine. CDP-diacylglycerol + L-Serine <=> CMP + Phosphatidylserine (R01800, EC 2.7.8.8). Catalysed by CDP-diacylglycerol---serine O-phosphatidyltransferase: IJ21_07180.
Step 3: Phosphatidylserine => Phosphatidylethanolamine. Phosphatidylserine <=> Phosphatidylethanolamine + CO2 (R02055, EC 4.1.1.65). Catalysed by phosphatidylserine decarboxylase: IJ21_39290.

Further reactions:
- 1,2-Diacyl-sn-glycerol => Phosphatidate. ATP + 1,2-Diacyl-sn-glycerol <=> ADP + Phosphatidate (R02240, EC 2.7.1.107). Catalysed by diacylglycerol kinase (ATP): IJ21_46230.
- sn-Glycero-3-phosphocholine => sn-Glycerol 3-phosphate + Choline. sn-Glycero-3-phosphocholine + H2O <=> Choline + sn-Glycerol 3-phosphate (R01030, EC 3.1.4.46). Catalysed by glycerophosphoryl diester phosphodiesterase: IJ21_04950, IJ21_26870, IJ21_36060, IJ21_38950, IJ21_45490, IJ21_45580, IJ21_45600.
- sn-Glycerol 3-phosphate <=> Glycerone phosphate. sn-Glycerol 3-phosphate + NAD+ <=> Glycerone phosphate + NADH + H+ (R00842, EC 1.1.1.94). Catalysed by glycerol-3-phosphate dehydrogenase (NAD(P)+): IJ21_23530.
- 1-Acyl-sn-glycerol 3-phosphate => Phosphatidate. Phosphatidate + CoA <=> 1-Acyl-sn-glycerol 3-phosphate + Acyl-CoA (R02241, EC 2.3.1.51). Catalysed by 1-acyl-sn-glycerol-3-phosphate acyltransferase: IJ21_23480.
- Glycerone phosphate => sn-Glycerol 1-phosphate. sn-Glycerol 1-phosphate + NAD+ <=> Glycerone phosphate + NADH + H+ (R05679, EC 1.1.1.261). Catalysed by glycerol-1-phosphate dehydrogenase [NAD(P)+]: IJ21_26220, IJ21_37900.
- sn-Glycerol 1-phosphate => Heptaprenylglyceryl phosphate. sn-Glycerol 1-phosphate + all-trans-Heptaprenyl diphosphate <=> Heptaprenylglyceryl phosphate + Diphosphate (R12699, EC 2.5.1.-). Catalysed by heptaprenylglyceryl phosphate synthase: IJ21_07020.
- Heptaprenylglycerol => Diacetylheptaprenylglycerol. Heptaprenylglycerol + 2 Acetyl-CoA <=> Diacetylheptaprenylglycerol + 2 CoA (R12701, EC 2.3.1.-). Catalysed by heptaprenylglycerol acetyltransferase: IJ21_01830.
- Glycerone phosphate => sn-Glycerol 1-phosphate. sn-Glycerol 1-phosphate + NADP+ <=> Glycerone phosphate + NADPH + H+ (R05680, EC 1.1.1.261). Catalysed by glycerol-1-phosphate dehydrogenase [NAD(P)+]: IJ21_26220, IJ21_37900.
- sn-Glycerol 3-phosphate <=> Glycerone phosphate. sn-Glycerol 3-phosphate + NADP+ <=> Glycerone phosphate + NADPH + H+ (R00844, EC 1.1.1.94). Catalysed by glycerol-3-phosphate dehydrogenase (NAD(P)+): IJ21_23530.
- sn-Glycerol 3-phosphate <=> Glycerone phosphate. sn-Glycerol 3-phosphate + FAD <=> Glycerone phosphate + FADH2 (R00848, EC 1.1.5.3). Catalysed by glycerol-3-phosphate dehydrogenase: IJ21_39700.
- sn-Glycerol 3-phosphate => 1-Acyl-sn-glycerol 3-phosphate. Acyl phosphate + sn-Glycerol 3-phosphate <=> 1-Acyl-sn-glycerol 3-phosphate + Orthophosphate (R12241, EC 2.3.1.275). Catalysed by acyl phosphate:glycerol-3-phosphate acyltransferase: IJ21_23520.
- sn-Glycero-3-phosphoethanolamine => Ethanolamine + sn-Glycerol 3-phosphate. sn-Glycero-3-phosphoethanolamine + H2O <=> Ethanolamine + sn-Glycerol 3-phosphate (R01470, EC 3.1.4.46). Catalysed by glycerophosphoryl diester phosphodiesterase: IJ21_04950, IJ21_26870, IJ21_36060, IJ21_38950, IJ21_45490, IJ21_45580, IJ21_45600.
- CDP-diacylglycerol => Phosphatidylglycerophosphate. CDP-diacylglycerol + sn-Glycerol 3-phosphate <=> CMP + Phosphatidylglycerophosphate (R01801, EC 2.7.8.5). Catalysed by CDP-diacylglycerol---glycerol-3-phosphate 3-phosphatidyltransferase: IJ21_22240.
- Phosphatidylglycerophosphate => Phosphatidylglycerol. Phosphatidylglycerophosphate + H2O <=> Phosphatidylglycerol + Orthophosphate (R02029, EC 3.1.3.27). Catalysed by phosphatidylglycerophosphatase: IJ21_18370.
- CDP-diacylglycerol + Phosphatidylglycerol => Cardiolipin. Phosphatidylglycerol + CDP-diacylglycerol <=> Cardiolipin + CMP (R02030, EC 2.7.8.41). Catalysed by cardiolipin synthase (CMP-forming): IJ21_06290.
- Phosphatidylglycerol => Cardiolipin. 2 Phosphatidylglycerol <=> Cardiolipin + Glycerol (R07390, EC 2.7.8.-). Catalysed by cardiolipin synthase A/B: IJ21_04940, IJ21_33080.

The pathway described above: Glycerophospholipid metabolism - Paenibacillus sp. 32O-W
KEGG pathway pow00564
Class: Metabolism > Lipid metabolism

Modules complete in this genome:
- Phosphatidylethanolamine (PE) biosynthesis, PA => PS => PE (M00093)
